Vitamin D metabolism in Homo sapiens
Subsystem of model (SysBioChalmers/EnzymeConstrained_humanModels), a genome-scale metabolic model of Homo sapiens. It holds 25 reactions and 10 genes.

1. HMR 2114 (HMR_2114)
   provitamin D3 → vitamin D3  (cytosol)

2. HMR_2115, EC 1.14.13.159
   H+ + NADPH + O2 + vitamin D3 → calcidiol + H2O + NADP+  (cytosol)
   Genes: CYP2R1
   Evidence: PMID 15465040, 7937829

3. HMR_2118, EC 1.14.13.13
   calcidiol + H+ + NADPH + O2 → calcitriol + H2O + NADP+  (cytosol)
   Genes: LRP2 or CUBN or CYP27B1 or GC
   Evidence: PMID 11856765, 12855575

4. HMR_2129, EC 1.14.13.-
   calcidiol + H+ + NADPH + O2 → 23s,25-dihydroxyvitamin D3 + H2O + NADP+  (cytosol)
   Genes: COQ6 or CYP2E1 or CYP4V2
   Evidence: PMID 11012668

5. HMR_2131, EC 1.14.13.-
   23s,25-dihydroxyvitamin D3 + H+ + NADH + O2 → 23S,25,26-trihydroxyvitamin D3 + H2O + NAD+  (cytosol)
   Genes: COQ6 or CYP2E1 or CYP4V2
   Evidence: PMID 11012668

6. HMR_2133, EC 1.14.13.-
   23S,25,26-trihydroxyvitamin D3 + O2 → 25-hydroxyvitamin D3-26,23-lactol + H2O2  (cytosol)
   Genes: COQ6 or CYP2E1 or CYP4V2
   Evidence: PMID 11012668

7. HMR_2135, EC 1.14.13.-
   25-hydroxyvitamin D3-26,23-lactol + O2 → 25-hydroxyvitamin D3-26,23-lactone + H2O2  (cytosol)
   Genes: COQ6 or CYP2E1 or CYP4V2
   Evidence: PMID 11012668

8. HMR_2137, EC 1.14.13.126
   calcidiol + H+ + NADPH + O2 → (24R)-24,25-dihydroxycalciol + H2O + NADP+  (cytosol)
   Genes: CYP24A1
   Evidence: PMID 12466393, 12485911

9. HMR_2139, EC 1.14.13.126
   (24R)-24,25-dihydroxycalciol + H+ + NADH + O2 → calcitetrol + H2O + NAD+  (cytosol)
   Genes: CYP24A1

10. HMR_2142, EC 1.14.13.-
   calcitetrol + NADPH + O2 → 24-oxo-1alpha,25-dihydroxyvitamin D3 + H+ + H2O + NADP+  (cytosol)
   Genes: COQ6 or CYP2E1 or CYP4V2

11. HMR_2144, EC 1.14.13.-
   24-oxo-1alpha,25-dihydroxyvitamin D3 + H+ + NADPH + O2 → 24-oxo-1alpha,23,25-trihydroxyvitamin D3 + H2O + NADP+  (cytosol)
   Genes: COQ6 or CYP2E1 or CYP4V2
   Evidence: PMID 11012668

12. HMR_2117, EC 1.14.13.-
   H+ + NADPH + O2 + vitamin D3 → calcidiol + H2O + NADP+  (mitochondria)
   Genes: CYP2E1 or CYP27A1
   Evidence: PMID 7937829

13. HMR_2130, EC 1.14.13.-
   23s,25-dihydroxyvitamin D3 + H2O + NADP+ ⇌ calcidiol + H+ + NADPH + O2  (mitochondria)
   Genes: COQ6 or CYP2E1 or CYP4V2
   Evidence: PMID 11012668

14. HMR_2138, EC 1.14.13.126
   calcidiol + H+ + NADPH + O2 → (24R)-24,25-dihydroxycalciol + H2O + NADP+  (mitochondria)
   Genes: CYP24A1
   Evidence: PMID 12466393, 12485911

15. HMR_2140, EC 1.14.13.126
   (24R)-24,25-dihydroxycalciol + H+ + NADH + O2 → calcitetrol + H2O + NAD+  (mitochondria)
   Genes: CYP24A1

16. HMR_2143, EC 1.14.13.-
   calcitetrol + NADPH + O2 → 24-oxo-1alpha,25-dihydroxyvitamin D3 + H+ + H2O + NADP+  (mitochondria)
   Genes: COQ6 or CYP2E1 or CYP4V2

17. HMR_2145, EC 1.14.13.-
   24-oxo-1alpha,25-dihydroxyvitamin D3 + H+ + NADPH + O2 → 24-oxo-1alpha,23,25-trihydroxyvitamin D3 + H2O + NADP+  (mitochondria)
   Genes: COQ6 or CYP2E1 or CYP4V2
   Evidence: PMID 11012668

18. RE1309 (RE1309M), EC 3.4.24.16
   (24R)-24,25-dihydroxycalciol + H+ + NADH + O2 → 23S,25,26-trihydroxyvitamin D3 + H2O + NAD+  (mitochondria)
   Genes: CYP24A1
   Evidence: PMID 11012668

19. HMR_2134, EC 1.14.13.-
   23S,25,26-trihydroxyvitamin D3 + O2 → 25-hydroxyvitamin D3-26,23-lactol + H2O2  (mitochondria)
   Genes: COQ6 or CYP2E1 or CYP4V2
   Evidence: PMID 11012668

20. HMR_2136, EC 1.14.13.-
   25-hydroxyvitamin D3-26,23-lactol + O2 → 25-hydroxyvitamin D3-26,23-lactone + H2O2  (mitochondria)
   Genes: COQ6 or CYP2E1 or CYP4V2
   Evidence: PMID 11012668

21. HMR_8008
   calcidiol + H+ + NADPH + O2 → calcitriol + H2O + NADP+  (mitochondria)
   Genes: LRP2 or CUBN or CYP27B1 or GC

22. HMR_2132, EC 1.14.13.-
   23s,25-dihydroxyvitamin D3 + H+ + NADH + O2 → 23S,25,26-trihydroxyvitamin D3 + H2O + NAD+  (mitochondria)
   Genes: COQ6 or CYP2E1 or CYP4V2
   Evidence: PMID 11012668

23. HMR_7996, EC 1.14.13.15
   H+ + NADPH + O2 + vitamin D2 → 25-hydroxyvitamin D2 + H2O + NADP+  (mitochondria)
   Genes: CYP27A1

24. HMR_7999, EC 1.14.13.126
   25-hydroxyvitamin D2 + H+ + NADPH + O2 → 24R,25-dihyoxyvitamin D2 + H2O + NADP+  (mitochondria)
   Genes: CYP24A1

25. HMR_8004
   25-hydroxyvitamin D2 + H+ + NADPH + O2 → 1-alpha,25-dihydroxyvitamin D2 + H2O + NADP+  (mitochondria)
   Genes: LRP2 or CUBN or CYP27B1 or GC